filtered-Reactions.tbl (DriesClose/Validation-PaRMMoSaHN): (5Z)-dodecenoate biosynthesis II
Organism: an organism or community that the file does not name
45 reactions and 6 genes.

reaction | equation | compartment | EC | gene rule | PMID
Dodecanoyl-[acyl-carrier protein]:malonyl-CoA C-acyltransferase(decarboxylating, oxoacyl- and enoyl-reducing) | H+ + NADH + (2E)-Dodecenoyl-[acp] → NAD + Dodecanoyl-ACP | cytosol | 1.3.1.9 | KDHFCO_02875 or KDHFCO_09475 | -
dodecanoyl-[acyl-carrier-protein]:malonyl-[acyl-carrier-protein] C-acyltransferase (decarboxylating) | H+ + Dodecanoyl-ACP + Malonyl-acyl-carrierprotein- → CO2 + 3-oxotetradecanoyl-acp + ACP | cytosol | 2.3.1.180 | KDHFCO_09245 or KDHFCO_09265 or KDHFCO_09475 | -
(3R)-3-Hydroxybutanoyl-[acyl-carrier-protein] hydro-lyase | (R)-3-Hydroxybutanoyl-[acyl-carrier protein] → H2O + But-2-enoyl-[acyl-carrier protein] | cytosol | 4.2.1.59, 4.2.1.58, 4.2.1.60, 4.2.1.61 | KDHFCO_02870 or KDHFCO_09235 | -
Butyryl-[acyl-carrier protein]:malonyl-CoA C-acyltransferase(decarboxylating, oxoacyl- and enoyl-reducing) | H+ + NADH + But-2-enoyl-[acyl-carrier protein] → NAD + Butyryl-ACP | cytosol | 1.3.1.9 | KDHFCO_02875 or KDHFCO_09475 | -
butyryl-[acyl-carrier protein]:malonyl-[acyl-carrier-protein] C-acyltransferase (decarboxylating) | H+ + Butyryl-ACP + Malonyl-acyl-carrierprotein- → CO2 + 3-Oxohexanoyl-[acp] + ACP | cytosol | 2.3.1.180 | KDHFCO_09245 or KDHFCO_09265 or KDHFCO_09475 | -
3-hydroxyacyl-[acyl-carrier-protein] dehydratase (n-C4:0) | (R)-3-Hydroxyacyl-[acyl-carrier protein] ⇌ H2O + But-2-enoyl-[acyl-carrier protein] | cytosol | 4.2.1.59, 4.2.1.58, 4.2.1.60, 4.2.1.61 | KDHFCO_02870 or KDHFCO_09235 | -
(3R)-3-Hydroxybutanoyl-[acyl-carrier-protein] hydro-lyase | D-3-Hydroxyhexanoyl-[acp] ⇌ H2O + (2E)-Hexenoyl-[acp] | cytosol | 4.2.1.59, 4.2.1.58, 4.2.1.60, 4.2.1.61 | KDHFCO_02870 or KDHFCO_09235 or KDHFCO_09475 | -
Hexanoyl-[acyl-carrier protein]:malonyl-CoA C-acyltransferase(decarboxylating, oxoacyl- and enoyl-reducing) | H+ + NADH + (2E)-Hexenoyl-[acp] → NAD + Hexanoyl-ACP | cytosol | 1.3.1.9 | KDHFCO_02875 or KDHFCO_09475 | -
hexanoyl-[acyl-carrier protein]:malonyl-[acyl-carrier-protein] C-acyltransferase (decarboxylating) | H+ + Hexanoyl-ACP + Malonyl-acyl-carrierprotein- → CO2 + 3-oxooctanoyl-acp + ACP | cytosol | 2.3.1.180 | KDHFCO_09245 or KDHFCO_09265 or KDHFCO_09475 | -
(3R)-3-Hydroxypalmitoyl-[acyl-carrier-protein] hydro-lyase | R-3-hydroxypalmitoyl-acyl-carrierprotein- ⇌ H2O + (2E)-Hexadecenoyl-[acp] | cytosol | 4.2.1.59, 4.2.1.58, 4.2.1.60, 4.2.1.61 | KDHFCO_02870 or KDHFCO_09235 or KDHFCO_09475 | -
Hexadecanoyl-[acyl-carrier protein]:malonyl-CoA C-acyltransferase(decarboxylating, oxoacyl- and enoyl-reducing) | H+ + NADH + (2E)-Hexadecenoyl-[acp] → NAD + hexadecanoyl-acp | cytosol | 1.3.1.9 | KDHFCO_02875 or KDHFCO_09475 | -
trans hexadecenoyl-[acp] reductase | H+ + NADH + (2E)-Hexadecenoyl-[acp] → NAD + Palmitoyl-ACP | cytosol | 1.3.1.9 | KDHFCO_02875 | -
3-oxoacyl-[acyl-carrier-protein] synthase (n-C18:0) | H+ + Malonyl-acyl-carrierprotein- + Palmitoyl-ACP → CO2 + ACP + 3-Oxooctadecanoyl-[acyl-carrier protein] | cytosol | 2.3.1.179, 2.3.1.41 | KDHFCO_09245 | -
(3R)-3-Hydroxybutanoyl-[acyl-carrier-protein] hydro-lyase | (R)-3-Hydroxydecanoyl-[acyl-carrier protein] ⇌ H2O + (2E)-Decenoyl-[acp] | cytosol | 4.2.1.59, 4.2.1.58, 4.2.1.60, 4.2.1.61 | KDHFCO_02870 or KDHFCO_09235 or KDHFCO_09475 | -
Decanoyl-[acyl-carrier protein]:malonyl-CoA C-acyltransferase(decarboxylating, oxoacyl- and enoyl-reducing) | H+ + NADH + (2E)-Decenoyl-[acp] → NAD + Decanoyl-ACP | cytosol | 1.3.1.9 | KDHFCO_02875 or KDHFCO_09475 | -
Decanoyl-[acyl-carrier protein]:malonyl-[acyl-carrier-protein] C-acyltransferase (decarboxylating) | H+ + Decanoyl-ACP + Malonyl-acyl-carrierprotein- → CO2 + 3-oxododecanoyl-acp + ACP | cytosol | 2.3.1.180 | KDHFCO_09245 or KDHFCO_09265 or KDHFCO_09475 | -
(3R)-3-Hydroxybutanoyl-[acyl-carrier-protein] hydro-lyase | (R)-3-Hydroxyoctanoyl-[acyl-carrier protein] → H2O + (2E)-Octenoyl-[acp] | cytosol | 4.2.1.59, 4.2.1.58, 4.2.1.60, 4.2.1.61 | KDHFCO_02870 or KDHFCO_09235 or KDHFCO_09475 | -
Octanoyl-[acyl-carrier protein]:malonyl-CoA C-acyltransferase(decarboxylating, oxoacyl- and enoyl-reducing) | H+ + NADH + (2E)-Octenoyl-[acp] → NAD + Octanoyl-ACP | cytosol | 1.3.1.9 | KDHFCO_02875 or KDHFCO_09475 | -
Octanoyl-[acyl-carrier protein]:malonyl-[acyl-carrier-protein] C-acyltransferase (decarboxylating) | H+ + Octanoyl-ACP + Malonyl-acyl-carrierprotein- → CO2 + 3-oxodecanoyl-acp + ACP | cytosol | 2.3.1.180 | KDHFCO_09245 or KDHFCO_09265 or KDHFCO_09475 | -
(3R)-3-Hydroxypalmitoyl-[acyl-carrier-protein] hydro-lyase | HMA ⇌ H2O + (2E)-Tetradecenoyl-[acp] | cytosol | 4.2.1.59, 4.2.1.58, 4.2.1.60, 4.2.1.61 | KDHFCO_02870 or KDHFCO_09235 or KDHFCO_09475 | -
Tetradecanoyl-[acyl-carrier protein]:malonyl-CoA C-acyltransferase(decarboxylating, oxoacyl- and enoyl-reducing) | H+ + NADH + (2E)-Tetradecenoyl-[acp] → NAD + Myristoyl-ACP | cytosol | 1.3.1.9 | KDHFCO_02875 or KDHFCO_09475 | -
Tetradecanoyl-[acyl-carrier protein]:malonyl-[acyl-carrier-protein] C-acyltransferase (decarboxylating) | H+ + Myristoyl-ACP + Malonyl-acyl-carrierprotein- → CO2 + 3-oxohexadecanoyl-acp + ACP | cytosol | 2.3.1.180 | KDHFCO_09245 or KDHFCO_09265 or KDHFCO_09475 | -
acyl-[acyl-carrier-protein]:NAD+ oxidoreductase | H+ + NADH + trans-2,3-Dehydroacyl-[acyl-carrier protein] → NAD + Acyl-[acyl-carrier protein] | cytosol | 1.3.1.9 | KDHFCO_02875 | -
(3R)-3-Hydroxypalmitoyl-[acyl-carrier protein] hydro-lyase | R-3-hydroxypalmitoyl-acyl-carrierprotein- ⇌ H2O + 2-Hexadecenoyl-[acyl-carrier protein] | cytosol | 4.2.1.59, 4.2.1.58, 4.2.1.60, 4.2.1.61 | KDHFCO_02870 or KDHFCO_09235 | -
rxn07579 | H+ + NADH + (2E)-Octadecenoyl-[acp] → NAD + Stearoyl-[acyl-carrier protein] | cytosol | 1.3.1.9 | KDHFCO_02875 | -
3-hydroxyacyl-[acyl-carrier-protein] dehydratase (n-C12:1) | (R)-3-hydroxy-cis-dodec-5-enoyl-[acyl-carrier protein] → H2O + trans-3-cis-5-dodecenoyl-[acyl-carrier protein] | cytosol | 4.2.1.59, 4.2.1.58, 4.2.1.60, 4.2.1.61 | KDHFCO_02870 or KDHFCO_09235 | -
enoyl-[acyl-carrier-protein] reductase (NADH) (n-C12:1) | H+ + NADH + trans-3-cis-5-dodecenoyl-[acyl-carrier protein] ⇌ NAD + cis-dodec-5-enoyl-[acyl-carrier protein] | cytosol | 1.3.1.9 | KDHFCO_02875 | -
3-oxoacyl-[acyl-carrier-protein] synthase (n-C14:1) | H+ + Malonyl-acyl-carrierprotein- + cis-dodec-5-enoyl-[acyl-carrier protein] → CO2 + ACP + 3-oxo-cis-myristol-7-eoyl-[acyl-carrier protein] | cytosol | 2.3.1.179, 2.3.1.41 | KDHFCO_09245 | -
3-hydroxyacyl-[acyl-carrier-protein] dehydratase (n-C14:1) | (R)-3-hydroxy-cis-myristol-7-eoyl-[acyl-carrier protein] → H2O + trans-3-cis-7-myristoleoyl-[acyl-carrier protein] | cytosol | 4.2.1.59, 4.2.1.58, 4.2.1.60, 4.2.1.61 | KDHFCO_02870 or KDHFCO_09235 | -
enoyl-[acyl-carrier-protein] reductase (NADH) (n-C14:1) | H+ + NADH + trans-3-cis-7-myristoleoyl-[acyl-carrier protein] ⇌ NAD + Tetradecenoyl-ACP | cytosol | 1.3.1.9 | KDHFCO_02875 | -
3-oxoacyl-[acyl-carrier-protein] synthase (n-C16:1) | H+ + Malonyl-acyl-carrierprotein- + Tetradecenoyl-ACP → CO2 + ACP + 3-oxo-cis-palm-9-eoyl-[acyl-carrier protein] | cytosol | 2.3.1.179, 2.3.1.41 | KDHFCO_09245 | -
3-hydroxyacyl-[acyl-carrier-protein] dehydratase (n-C16:1) | (R)-3-hydroxy-cis-palm-9-eoyl-[acyl-carrier protein] → H2O + trans-3-cis-9-palmitoleoyl-[acyl-carrier protein] | cytosol | 4.2.1.59, 4.2.1.58, 4.2.1.60, 4.2.1.61 | KDHFCO_02870 or KDHFCO_09235 | -
enoyl-[acyl-carrier-protein] reductase (NADH) (n-C16:1) | H+ + NADH + trans-3-cis-9-palmitoleoyl-[acyl-carrier protein] ⇌ NAD + Hexadecenoyl-ACP | cytosol | 1.3.1.9 | KDHFCO_02875 | -
3-oxoacyl-[acyl-carrier-protein] synthase (n-C18:1) | H+ + Malonyl-acyl-carrierprotein- + Hexadecenoyl-ACP → CO2 + ACP + 3-oxo-cis-vacc-11-enoyl-[acyl-carrier protein] | cytosol | 2.3.1.179, 2.3.1.41 | KDHFCO_09245 | -
3-hydroxyacyl-[acyl-carrier-protein] dehydratase (n-C18:0) | R-3-Hydroxyoctadecanoyl-acyl-carrierprotein- → H2O + trans-octadec-2-enoyl-[acyl-carrier protein] | cytosol | 4.2.1.59, 4.2.1.58, 4.2.1.60, 4.2.1.61 | KDHFCO_02870 or KDHFCO_09235 | -
3-hydroxyacyl-[acyl-carrier-protein] dehydratase (n-C18:1) | (R)-3-hydroxy-cis-vacc-11-enoyl-[acyl-carrier protein] → H2O + trans-3-cis-11-vacceoyl-[acyl-carrier protein] | cytosol | 4.2.1.59, 4.2.1.58, 4.2.1.60, 4.2.1.61 | KDHFCO_02870 or KDHFCO_09235 | -
enoyl-[acyl-carrier-protein] reductase (NADH) (n-C18:1) | H+ + NADH + trans-3-cis-11-vacceoyl-[acyl-carrier protein] ⇌ NAD + Octadecenoyl-ACP | cytosol | 1.3.1.9 | KDHFCO_02875 | -
3-oxoacyl-[acyl-carrier-protein] synthase (n-C12:1) | H+ + Malonyl-acyl-carrierprotein- + cis-dec-3-enoyl-[acyl-carrier protein] → CO2 + ACP + 3-oxo-cis-dodec-5-enoyl-[acyl-carrier protein] | cytosol | 2.3.1.179, 2.3.1.41 | KDHFCO_09245 | -
b-ketoacyl synthetase (Iso-C14:0) | 12 H+ + 8 NADPH + 4 Malonyl-acyl-carrierprotein- + Iso-C6:0 ACP → 4 H2O + 4 CO2 + 8 NADP + 4 ACP + Iso-C14:0 ACP | cytosol | 2.3.1.179, 2.3.1.41 | KDHFCO_09245 | -
b-ketoacyl synthetase (Iso-C15:0) | 12 H+ + 8 NADPH + 4 Malonyl-acyl-carrierprotein- + Iso-C7:0 ACP → 4 H2O + 4 CO2 + 8 NADP + 4 ACP + iso-C15:0 ACP | cytosol | 2.3.1.179, 2.3.1.41 | KDHFCO_09245 | -
b-ketoacyl synthetase (C15:0) | 15 H+ + 10 NADPH + 5 Malonyl-acyl-carrierprotein- + Fatty Acid (n-C5:0 ACP) → 5 H2O + 5 CO2 + 10 NADP + 5 ACP + pentadecanoyl-ACP (n-C15:0ACP) | cytosol | 2.3.1.179, 2.3.1.41 | KDHFCO_09245 | -
b-ketoacyl synthetase (Iso-C16:0) | 15 H+ + 10 NADPH + 5 Malonyl-acyl-carrierprotein- + Iso-C6:0 ACP → 5 H2O + 5 CO2 + 10 NADP + 5 ACP + Iso-C16:0 ACP | cytosol | 2.3.1.179, 2.3.1.41 | KDHFCO_09245 | -
b-ketoacyl synthetase (C17:0) | 18 H+ + 12 NADPH + 6 Malonyl-acyl-carrierprotein- + Fatty Acid (n-C5:0 ACP) → 6 H2O + 6 CO2 + 12 NADP + 6 ACP + heptadecanoyl-ACP (n-C17:0ACP) | cytosol | 2.3.1.179, 2.3.1.41 | KDHFCO_09245 | -
MALONYL-ACPDECARBOX-RXN | H+ + Malonyl-acyl-carrierprotein- → CO2 + Acetyl-ACP | cytosol | 2.3.1.179, 2.3.1.41 | KDHFCO_09245 | -
Acyl-[acyl-carrier-protein]:malonyl-[acyl-carrier-protein] C-acyltransferase (decarboxylating) | H+ + Malonyl-acyl-carrierprotein- + Acetyl-ACP → CO2 + Acetoacetyl-ACP + ACP | cytosol | 2.3.1.180 | KDHFCO_09245 or KDHFCO_09265 or KDHFCO_09475 | -